One subsystem of 2702.194 (emmamglass/bacterialvaginosis_interactions), a genome-scale metabolic model of Gardnerella vaginalis: 8 reactions and 5 genes.
The model file names no subsystems; reactions are grouped by the subsystem or pathway that their identifiers have in BiGG, VMH, KEGG or MetaCyc, so a group may be only a fragment of its pathway.
The model names genes by KEGG entries, such as hco:LOKO_02855. These are probably homologs, not this organism's own genes.

reaction | equation | compartment | EC | gene rule | PMID
Aminodeoxychorismate Synthase | Chorismate + L-Glutamine ⇌ ADC + L-Glutamate | cytosol | 2.6.1.85 | hco:LOKO_02855 or rha:RHA1_ro06665 | -
7,8-dihydrofolate synthetase | Dihydropteroate + ATP + L-Glutamate → Dihydrofolate + ADP + Phosphate + H+ | cytosol | 6.3.2.12, 6.3.2.17 | gvg:HMPREF0421_21186 | -
Gtp 8,9-Hydrolase | H2O + GTP → Formamidopyrimidine nucleoside triphosphate + H+ | cytosol | 3.5.4.16 | ful:C4N20_06915 | -
Formamidopyrimidine Nucleoside Triphosphate Amidohydrolase | H2O + Formamidopyrimidine nucleoside triphosphate ⇌ 2,5-Diaminopyrimidine nucleoside triphosphate + Formate + H+ | cytosol | 3.5.4.16 | ful:C4N20_06915 | -
2,5-Diaminopyrimidine Nucleoside Triphosphate Mutase | 2,5-Diaminopyrimidine nucleoside triphosphate ⇌ 2,5-Diamino-6-(5'-triphosphoryl-3',4'-trihydroxy-2'-oxopentyl)- amino-4-oxopyrimidine | cytosol | 3.5.4.16 | ful:C4N20_06915 | -
2-Amino-4-Hydroxy-6-(Erythro-1,2,3-Trihydroxypropyl) Dihydropteridine Triphosphate Hydrolase | 2,5-Diamino-6-(5'-triphosphoryl-3',4'-trihydroxy-2'-oxopentyl)- amino-4-oxopyrimidine → 7,8-Dihydroneopterin 3'-triphosphate + H2O | cytosol | 3.5.4.16 | ful:C4N20_06915 | -
Dihydroneopterin Aldolase | Dihydroneopterin ⇌ Glycolaldehyde + 6-hydroxymethyl dihydropterin | cytosol | 4.1.2.25 | gvg:HMPREF0421_20443 | -
2-amino-4-hydroxy-6-hydroxymethyldihydropteridine diphosphokinase | 6-hydroxymethyl dihydropterin + ATP ⇌ 2-Amino-4-hydroxy-6-hydroxymethyl-7-8-dihydropteridinediphosphate + AMP + 2 H+ | cytosol | 2.7.6.3 | gvg:HMPREF0421_20443 | -

Genes: hco:LOKO_02855, rha:RHA1_ro06665, ful:C4N20_06915, gvg:HMPREF0421_21186, gvg:HMPREF0421_20443

Subsystem: Folate biosynthesis